Inositol phosphate metabolism in Cronobacter sakazakii SP291
Subsystem of Path2Models BMID000000142139, a genome-scale metabolic model of Cronobacter sakazakii SP291. It holds 13 reactions and 9 genes.
The model assigns no subsystems; reactions are grouped by the KEGG pathway of their KEGG reaction, so a group may be only a fragment of its pathway. Arrows are two-way because the pipeline did not curate directions.

1. D-glyceraldehyde-3-phosphate aldose-ketose-isomerase, EC 5.3.1.1
   glycerone phosphate <-> D-glyceraldehyde 3-phosphate  (intracellular)
   Genes: CSSP291_17955
   KEGG R01015

2. 1D-myo-Inositol 3-phosphate phosphohydrolase, EC 3.1.3.25
   H2O + 1D-myo-inositol 3-phosphate(2-) <-> myo-inositol + phosphate  (intracellular)
   Genes: CSSP291_03540
   KEGG R01187

3. myo-Inositol:NAD+ 2-oxidoreductase, EC 1.1.1.18
   H(+) + NADH(2-) + 2,4,6/3,5-pentahydroxycyclohexanone <-> myo-inositol + NAD(+)  (intracellular)
   Genes: CSSP291_14160
   KEGG R01183

4. 1D-myo-Inositol 4-phosphate phosphohydrolase, EC 3.1.3.25
   H2O + 1D-myo-inositol 4-phosphate(2-) <-> myo-inositol + phosphate  (intracellular)
   Genes: CSSP291_03540
   KEGG R01186

5. 1D-myo-Inositol 1-phosphate phosphohydrolase, EC 3.1.3.25
   H2O + 1D-myo-inositol 1-phosphate(2-) <-> myo-inositol + phosphate  (intracellular)
   Genes: CSSP291_03540
   KEGG R01185

6. 3-Oxopropanoate:NAD+ oxidoreductase (decarboxylating, CoA-acetylating), EC 1.2.1.-, 1.2.1.18, 1.2.1.27
   CoA + 3-oxopropanoate + NAD(+) <-> NADH(2-) + CO(2) + acetyl-CoA(4-)  (intracellular)
   Genes: CSSP291_14190
   KEGG R00705

7. 3-Oxopropanoate:NADP+ oxidoreductase (decarboxylating, CoA-acetylating), EC 1.2.1.-, 1.2.1.18
   CO(2) + acetyl-CoA(4-) + NADPH <-> CoA + 3-oxopropanoate + NADP(+)  (intracellular)
   Genes: CSSP291_14190
   KEGG R00706

8. D-chiro-inositol:NAD+ oxidoreductase, EC 1.1.1.18, 1.1.1.n6
   H(+) + NADH(2-) + 2D-2,3,5/4,6-pentahydroxycyclohexanone <-> 1D-chiro-inositol + NAD(+)  (intracellular)
   Genes: CSSP291_14160
   KEGG R09951

9. myo-inositol-hexakisphosphate 4-phosphohydrolase, EC 3.1.3.26, 3.1.3.62
   H2O + 1D-myo-inositol hexakisphosphate <-> 1D-myo-inositol 1,2,3,5,6-pentakisphosphate(10-) + phosphate  (intracellular)
   Genes: CSSP291_09965
   KEGG R03372

10. 2,4,6/3,5-Pentahydroxycyclohexanone hydro-lyase, EC 4.2.1.44
   H(+) + 3D-3,5/4-trihydroxycyclohexane-1,2-dione + H2O <-> 2,4,6/3,5-pentahydroxycyclohexanone  (intracellular)
   Genes: CSSP291_14150
   KEGG R02782

11. R09952, EC 5.3.99.-, 5.3.99.n1
   2,4,6/3,5-pentahydroxycyclohexanone <-> 2D-2,3,5/4,6-pentahydroxycyclohexanone  (intracellular)
   Genes: CSSP291_14195
   KEGG R09952

12. ATP:5-dehydro-2-deoxy-D-gluconate 6-phosphotransferase, EC 2.7.1.92
   H(+) + 6-phosphonato-5-dehydro-2-deoxy-D-gluconate(3-) + ADP <-> 5-dehydro-2-deoxy-D-gluconate + ATP  (intracellular)
   Genes: CSSP291_14175
   KEGG R05661

13. 5-Deoxy-glucuranate isomerase, EC 5.3.1.-, 5.3.1.n1
   5-dehydro-2-deoxy-D-gluconate <-> 5-deoxy-D-glucuronate  (intracellular)
   Genes: CSSP291_14185
   KEGG R08503